A KEGG organism pathway
Organism: Streptococcus pyogenes MGAS9429 (serotype M12) (Prokaryotes > Bacteria > Bacilli > Streptococcus)
Derived from the reference map by orthology, which does not show that the pathway is active here.

## Interactions and regulation (reference wiring, genes placed by orthology)
  Key: -> activation, -| inhibition, => induced expression, =| repressed expression, --- binding, -+- dissociation, ..> indirect effect, -/- lost interaction, ... state change.
  Bacitracin/Ramoplanin A2/Vancomycin is linked to yvqE (relation type not given)
  yvqE -> yvqC (phosphorylation)
  yvqC => yvqE; yvqC
  vicK -> vicR (phosphorylation)
  MGAS9429_Spy1629 [salK] -> salR (phosphorylation)
  ciaH -| ciaR
  ciaR => ciaR; ciaH
  covS -> covR (phosphorylation)
  ihk -> irr (phosphorylation)
  srtK -> srtR (phosphorylation)
  srtR => MGAS9429_Spy0926 [lanB]; MGAS9429_Spy0924 [lanC]; srtT; srtK; srtR; srtF; srtE; srtG
  fasB/fasC/rocA -> fasA (phosphorylation)
  MGAS9429_Spy1274 [yesM]/MGAS9429_Spy1300 [yesM] -> MGAS9429_Spy0902 [yesN]/MGAS9429_Spy1299 [yesN] (phosphorylation)

## Genes
  pstS (MGAS9429_Spy1059): phosphate-binding protein [K02040]
  htrA (MGAS9429_Spy1877): endopeptidase [K04771; EC 3.4.21.107]
  vicK (MGAS9429_Spy0435): two-component sensor histidine kinase [K07652; EC 2.7.13.3]
  vicR (MGAS9429_Spy0434): two-component response regulator [K07668]
  dnaA (MGAS9429_Spy0001): chromosomal replication initiator protein [K02313]
  dltA (MGAS9429_Spy1115): D-alanine-activating enzyme [K03367; EC 6.1.1.13]
  MGAS9429_Spy1114: protein DltB [K03739]
  MGAS9429_Spy1113: D-alanyl carrier protein [K14188; EC 6.1.1.13]
  dltD (MGAS9429_Spy1112): protein dltD precursor [K03740]
  ciaH (MGAS9429_Spy1050): sensor protein [K14982; EC 2.7.13.3]
  ciaR (MGAS9429_Spy1051): transcriptional regulatory protein [K14983]
  MGAS9429_Spy1504: D-alanyl-D-alanine metallocarboxypeptidase [K07260; EC 3.4.17.14]
  covS (MGAS9429_Spy0283): transmembrane histidine kinase [K18940; EC 2.7.13.3]
  covR (MGAS9429_Spy0282): response regulator [K18941]
  ihk (MGAS9429_Spy1729): two-component system histidine kinase [K18986; EC 2.7.13.3]
  irr (MGAS9429_Spy1730): two-component response regulator [K18987]
  srtK (MGAS9429_Spy0921): lantibiotic biosynthesis sensor protein [K20487; EC 2.7.13.3]
  srtR (MGAS9429_Spy0920): lantibiotic biosynthesis two-component response regulator [K20488]
  MGAS9429_Spy0926: serine/threonine dehydratase [K20483; EC 3.13.2.4]
  MGAS9429_Spy0924: lanthionine synthetase [K20484; EC 3.13.2.4]
  srtT (MGAS9429_Spy0923): lantibiotic transport permease protein [K20485]
  srtF (MGAS9429_Spy0927): lantibiotic transport ATP-binding protein [K20490]
  srtE (MGAS9429_Spy0928): lantibiotic transport permease protein [K20491]
  srtG (MGAS9429_Spy0929): lantibiotic transport permease protein [K20492]
  citC (MGAS9429_Spy1012): [citrate [pro-3S]-lyase] ligase [K01910; EC 6.2.1.22]
  MGAS9429_Spy0952: NAD-dependent malic enzyme [K00027; EC 1.1.1.38]
  malP (MGAS9429_Spy0951): malate-sodium symport [K11616]
  fasB (MGAS9429_Spy0205): sensory transduction protein kinase [K07706; EC 2.7.13.3]
  fasC (MGAS9429_Spy0206): sensory transduction protein kinase [K07706; EC 2.7.13.3]
  rocA (MGAS9429_Spy1312): sensory transduction protein kinase [K07706; EC 2.7.13.3]
  fasA (MGAS9429_Spy0207): response regulator [K07707]
  comX1-1 (MGAS9429_Spy0258): competence-specific sigma factor [K12296]
  comX2 (MGAS9429_Spy1621): competence-specific sigma factor [K12296]
  MGAS9429_Spy1182: permease MFS superfamily [K08177]
  MGAS9429_Spy0010: beta-lactamase [K01467; EC 3.5.2.6]
  yvqE (MGAS9429_Spy1328): two-component sensor protein [K11617; EC 2.7.13.3]
  yvqC (MGAS9429_Spy1327): two-component response regulator [K11618]
  MGAS9429_Spy1629: sensory transduction protein kinase [K14988]
  salR (MGAS9429_Spy1628): transcriptional regulatory protein [K14989]
  glnA (MGAS9429_Spy1601): glutamine synthetase [K01915; EC 6.3.1.2]
  atoD2 (MGAS9429_Spy0122): acetate CoA-transferase alpha subunit [K01034; EC 2.8.3.8, 2.8.3.9]
  atoD1 (MGAS9429_Spy1340): acetate CoA-transferase alpha subunit [K01034; EC 2.8.3.8, 2.8.3.9]
  MGAS9429_Spy0123: acetate CoA-transferase beta subunit [K01035; EC 2.8.3.8, 2.8.3.9]
  atoA (MGAS9429_Spy1341): acetate CoA-transferase beta subunit [K01035; EC 2.8.3.8, 2.8.3.9]
  atoE (MGAS9429_Spy0119): short-chain fatty acids transporter [K02106]
  MGAS9429_Spy0121: acetyl-CoA acetyltransferase [K00626; EC 2.3.1.9]
  MGAS9429_Spy0431: acetyl-CoA acetyltransferase [K00626; EC 2.3.1.9]
  atoB (MGAS9429_Spy1339): acetyl-CoA acetyltransferase [K00626; EC 2.3.1.9]
  MGAS9429_Spy1274: two-component sensor kinase [K07718; EC 2.7.13.3]
  MGAS9429_Spy1300: two-component sensor kinase [K07718; EC 2.7.13.3]
  MGAS9429_Spy0902: two-component response regulator [K07720]
  MGAS9429_Spy1299: two-component response regulator [K07720]
  MGAS9429_Spy0037: protein tyrosine phosphatase [K25307; EC 3.1.3.48]

This pathway is Two-component system - Streptococcus pyogenes MGAS9429 (serotype M12).
KEGG pathway spk02020
Class: Environmental Information Processing > Signal transduction
